AGORA 1.03 Eubacterium rectale M104/1: Pentose and glucuronate interconversions
Organism: Eubacterium rectale M104/1
7 reactions and 6 genes.

- D-glucuronate <=> D-Fructuronate in the cytosol. glucuronate isomerase (D-glucuronate) (EC 5.3.1.12), encoded by 657317.3.peg.1623.
- D-Mannonate + Nicotinamide adenine dinucleotide <=> D-Fructuronate + proton + Nicotinamide adenine dinucleotide - reduced in the cytosol. Mannonate oxidoreductase (EC 1.1.1.57), encoded by 657317.3.peg.1626.
- D-Galacturonate <=> D-Tagaturonate in the cytosol. glucuronate isomerase (D-galacturonate) (EC 5.3.1.12), encoded by 657317.3.peg.1623.
- D-Mannonate => 2-Dehydro-3-deoxy-D-gluconate + Water in the cytosol. D-mannonate hydrolyase (EC 4.2.1.8), encoded by 657317.3.peg.1627.
- 2-Dehydro-3-deoxy-D-gluconate + ATP => 2-Dehydro-3-deoxy-D-gluconate 6-phosphate + ADP + proton in the cytosol. 2-dehydro-3-deoxygluconokinase (EC 2.7.1.178, 2.7.1.45), encoded by 657317.3.peg.1622.
- L-Ribulose 5-phosphate <=> L-Xylulose 5-phosphate in the cytosol. L-ribulose-5-phosphate 3-epimerase, encoded by 657317.3.peg.1284.
- L-Ribulose 5-phosphate <=> D-xylulose 5-phosphate(2-) in the cytosol. L-ribulose-phosphate 4-epimerase (EC 5.1.3.4), encoded by 657317.3.peg.3042.